One subsystem of Achromobacter xylosoxidans GCA_027922385.1 (cristalzucsd/Achromobacter_xylosoxidans), a genome-scale metabolic model of Achromobacter xylosoxidans: 6 reactions and 8 genes.
The model file names no subsystems; reactions are grouped by the subsystem or pathway that their identifiers have in BiGG, VMH, KEGG or MetaCyc, so a group may be only a fragment of its pathway.

1. Methylglyoxal synthase, EC 4.2.3.3
   Dihydroxyacetone phosphate => Phosphate + Methylglyoxal  (cytoplasm)
   Genes: G_GLK92969__46__1

2. Lactoylglutathione lyase, EC 4.4.1.5
   Reduced glutathione + Methylglyoxal => (R)-S-Lactoylglutathione  (cytoplasm)
   Genes: G_GLK96419__46__1

3. Hydroxyacylglutathione hydrolase, EC 3.1.2.6
   (R)-S-Lactoylglutathione + H2O => H+ + Reduced glutathione + D-Lactate  (cytoplasm)
   Genes: G_GLK98189__46__1

4. Aldose reductase (methylglyoxal), EC 1.1.1.-
   H+ + Methylglyoxal + NADPH => NADP+ + Acetol cytosol  (cytoplasm)
   Genes: G_GLK95410__46__1 or G_GLK94286__46__1 or G_GLK96114__46__1

5. D-Lactaldehyde:NAD+ 1-oxidoreductase, EC 1.1.1.79, 1.1.1.78
   H+ + Methylglyoxal + NADH => NAD+ + D-Lactaldehyde  (cytoplasm)
   Genes: G_GLK96126__46__1

6. Aldose reductase (methylglyoxal) (nadh)
   H+ + Methylglyoxal + NADH => NAD+ + Acetol cytosol  (cytoplasm)
   Genes: G_GLK96268__46__1

Genes: G_GLK96419__46__1, G_GLK98189__46__1, G_GLK95410__46__1, G_GLK94286__46__1, G_GLK96114__46__1, G_GLK96126__46__1, G_GLK92969__46__1, G_GLK96268__46__1

Subsystem: Methylglyoxal Metabolism